One subsystem of Vo2023 - M. maripaludis S2 constraint-based metabolic model (zoey-rw/soil_microbe_GEMs), a genome-scale metabolic model of an organism or community that the file does not name: 14 reactions and 100 genes.

reaction | equation | compartment | EC | gene rule | PMID
Eha/Ehb | Oxidizedferredoxin [unknownCompartment1] + 2 Na+ [unknownCompartment2] + H2 [unknownCompartment1] <=> 2 H+ [unknownCompartment1] + Reducedferredoxin [unknownCompartment1] + 2 Na+ [unknownCompartment1] | several | - | (MMP1448 and MMP1449 and MMP1450 and MMP1451 and MMP1452 and MMP1453 and MMP1454 and MMP1455 and MMP1456 and MMP1457 and MMP1458 and MMP1459 and MMP1460 and MMP1461 and MMP1462 and MMP1463 and MMP1464 and MMP1465 and MMP1466 and MMP1467) or (MMP1621 and MMP1622 and MMP1623 and MMP1624 and MMP1625 and MMP1626 and MMP1627 and MMP1628 and MMP1629 and MMP1073 and MMP1074 and MMP1469 and MMP0400 and MMP1153) | -
Formylmethanofuran:(NAD) oxidoreductase | H2O + Oxidizedferredoxin + Formylmethanofuran <=> H+ + CO2 + Reducedferredoxin + Methanofuran | unknownCompartment1 | 1.2.99.5 | (MMP1244 and MMP1245 and MMP1246 and MMP1247 and MMP1248 and (MMP1249 or MMP0070)) or (MMP0508 and MMP0509 and MMP0510 and (MMP0511 or MMP0512)) | -
Formylmethanofuran:5,6,7,8-tetrahydromethanopterin | Methanofuran + 5-Formyl-H4MPT <=> H+ + H4MPT + Formylmethanofuran | unknownCompartment1 | 2.3.1.101 | MMP1609 | -
5-Methyl-5,6,7,8-tetrahydromethanopterin:2-mercaptoethanesulfonate | 5-Methyl-H4MPT [unknownCompartment1] + CoM [unknownCompartment1] + 2 Na+ [unknownCompartment1] <=> Methyl CoM [unknownCompartment1] + H4MPT [unknownCompartment1] + 2 Na+ [unknownCompartment2] | several | 2.1.1.86 | MMP1560 and MMP1561 and MMP1562 and MMP1563 and MMP1564 and MMP1565 and MMP1566 and MMP1567 | -
2-(Methylthio)ethanesulfonate:N-(7-thioheptanoyl)-3-O- | Methyl CoM + HTP <=> CoM-S-S-CoB + Methane | unknownCompartment1 | 2.8.4.1 | MMP1555 and MMP1556 and MMP1557 and MMP1558 and MMP1559 | -
HdrABC | Oxidizedferredoxin + CoM-S-S-CoB + 2 H2 <=> 2 H+ + Reducedferredoxin + CoM + HTP | unknownCompartment1 | - | ((MMP0825 and MMP0821 and MMP0822 and MMP0823 and MMP0824) or (MMP1697 and MMP1692 and MMP1693 and MMP1694 and MMP1695 and MMP1696)) and ((MMP1053 and MMP1054) or (MMP1155 and MMP1154)) | -
Formate-utilizing heterodisulfide reductase | 2 Formate + Oxidizedferredoxin + CoM-S-S-CoB <=> 2 CO2 + Reducedferredoxin + CoM + HTP | unknownCompartment1 | - | (MMP0825 or MMP1697) and ((MMP1053 and MMP1054) or (MMP1155 and MMP1154)) and ((MMP0138 and MMP0139) or (MMP1297 and MMP1298)) and (MMP1696 or MMP0821) | -
ATP synthase:Sodium utilizing | H+ [unknownCompartment1] + Phosphate [unknownCompartment1] + ADP [unknownCompartment1] + 4 Na+ [unknownCompartment2] <=> H2O [unknownCompartment1] + ATP [unknownCompartment1] + 4 Na+ [unknownCompartment1] | several | 3.6.1.15, 3.6.1.3, 3.6.1.5 | MMP1038 and MMP1039 and MMP1040 and MMP1041 and MMP1042 and MMP1043 and MMP1044 and MMP1045 and MMP1046 | -
Hydrogen:(acceptor) oxidoreductase | H2 + Coenzyme F420 <=> Reduced coenzyme F420 | unknownCompartment1 | 1.12.98.1 | (MMP1382 and MMP1383 and MMP1384 and MMP1385) or (MMP0817 and MMP0818 and MMP0819 and MMP0820) | -
5,10-Methylenetetrahydromethanopterin:coenzyme-F420 oxidoreductase | Reduced coenzyme F420 + 5,10-Methylenetetrahydromethanopterin <=> 5-Methyl-H4MPT + Coenzyme F420 | unknownCompartment1 | 1.5.98.2, 1.5.99.11 | MMP0058 | -
5,10-Methylenetetrahydromethanopterin:coenzyme-F420 oxidoreductase | H+ + Coenzyme F420 + 5,10-Methylenetetrahydromethanopterin <=> Reduced coenzyme F420 + 5,10-Methenyltetrahydromethanopterin | unknownCompartment1 | 1.12.98.2, 1.5.98.1, 1.5.99.9 | MMP0372 | -
Formate dehydrogenase | H+ + Formate + Coenzyme F420 <=> CO2 + Reduced coenzyme F420 | unknownCompartment1 | - | (MMP0138 and MMP0139) or (MMP1297 and MMP1298) | -
5,10-Methenyltetrahydromethanopterin 10-hydrolase (decyclizing) | H2O + 5,10-Methenyltetrahydromethanopterin <=> H+ + 5-Formyl-H4MPT | unknownCompartment1 | 3.5.4.27 | MMP1191 | -
Hydrogen:5,10-methenyltetrahydromethanopterin oxidoreductase | H2 + 5,10-Methenyltetrahydromethanopterin <=> H+ + 5,10-Methylenetetrahydromethanopterin | unknownCompartment1 | 1.12.98.2 | MMP0127 | -

Subsystem: Methanogenesis